# Triacylglycerol metabolism TG(12:0/15:0/28:0) (PW007849)

Organism: Saccharomyces cerevisiae S288C
Source: YMDB

## Proteins
Diacylglycerol O-acyltransferase 1 (DGA1, YOR245C, Q08650); Probable 1-acyl-sn-glycerol-3-phosphate acyltransferase (SLC1, YDL052C, P33333); Glycerol-3-phosphate O-acyltransferase 1 (GPT1, YBL011W, P32784); Glycerol-3-phosphate O-acyltransferase 2 (GPT2, YKR067W, P36148); Lysophospholipid acyltransferase (ALE1, YOR175C, Q08548); CTP-dependent diacylglycerol kinase 1 (DGK1, YOR311C, Q12382); Sterol esterase TGL1 (TGL1, YKL140W, P34163); Lipase 2 (TGL2, YDR058C, P54857); Lipase 3 (TGL3, YMR313C, P40308); Lipase 5 (TGL5, YOR081C, Q12043); Lipase 4 (TGL4, YKR089C, P36165); Monoglyceride lipase (YJU3, YKL094W, P28321); Phosphatidic acid phosphohydrolase 1 (PAH1, YMR165C, P32567); Lysophosphatidic acid:oleoyl-CoA acyltransferase 1 (LOA1, YPR139C, Q06508)

## Metabolites
Coenzyme A; CDP; Palmitic acid; Glycerol 3-phosphate; Cytidine triphosphate; Glycerol; cerotic acid; hydron; water; phosphate; PA(16:0/16:1(9Z)); DG(12:0/28:0/0:0); LPA(12:0/0:0); MG(15:0/0:0/0:0); PA(12:0/15:0); TG(12:0/15:0/28:0)

## Reactions of these enzymes among the pathway's metabolites
1. DG(12:0/28:0/0:0) + Cytidine triphosphate => PA(12:0/15:0) + Hydrogen Ion + CDP; enzyme: CTP-dependent diacylglycerol kinase 1 (DGK1)
2. PA(12:0/15:0) + Water => DG(12:0/28:0/0:0) + Phosphate; enzyme: Phosphatidic acid phosphohydrolase 1 (PAH1)
3. DG(12:0/28:0/0:0) + water => hydron + Palmitic acid + MG(15:0/0:0/0:0); enzyme: Lipase 3 (TGL3)
4. MG(15:0/0:0/0:0) + water => Palmitic acid + hydron + Glycerol; enzyme: Monoglyceride lipase (YJU3)